# Two-component system - Chlamydia trachomatis B/TZ1A828/OT
KEGG pathway ctz02020
Organism: Chlamydia trachomatis B/TZ1A828/OT (Prokaryotes > Bacteria > Chlamydiota > Chlamydia)
Projected from a reference pathway through KEGG orthologs, so not all of it need apply to this organism.
Class: Environmental Information Processing > Signal transduction

[Interactions and regulation (reference wiring, genes placed by orthology)]
- D-Glucose 6-phosphate is linked to uhpC (relation type not given).
- Acetoacetate is linked to atoS (relation type not given).
- atoS activates atoC by phosphorylation.

[Genes]
- cydA (CTB_0131): cytochrome d ubiquinol oxidase subunit I [K00425; EC 7.1.1.7]
- cydB (CTB_0141): cytochrome d ubiquinol oxidase subunit II [K00426; EC 7.1.1.7]
- dnaA (CTB_2451): chromosomal replication initiator protein [K02313]
- dnaA2 (CTB_2701): chromosomal replication initiator protein [K02313]
- fliA (CTB_0601): RNA polymerase sigma factor FliA [K02405]
- rpoN (CTB_6131): RNA polymerase sigma-54 factor [K03092]
- htrA (CTB_8311): serine protease [K04771; EC 3.4.21.107]
- atoS (CTB_4691): two component regulator, histidine kinase [K07710; EC 2.7.13.3]
- atoC (CTB_4701): two-component system, NtrC family, response regulator AtoC [K07714]
- uhpC (CTB_5471): putative sugar phosphate permease [K07783]
